A KEGG organism pathway
Organism: Granulibacter bethesdensis CGDNIH4 (Prokaryotes > Bacteria > Alphaproteobacteria > Granulibacter)
Projected from a reference pathway through KEGG orthologs, so not all of it need apply to this organism.

Reaction sequence 1 (genes listed for only part of it):
1. UDP-N-acetyl-alpha-D-glucosamine => UDP-3-O-(3-hydroxytetradecanoyl)-N-acetylglucosamine. (3R)-3-Hydroxytetradecanoyl-[acyl-carrier protein] + UDP-N-acetyl-alpha-D-glucosamine <=> Acyl-carrier protein + UDP-3-O-(3-hydroxytetradecanoyl)-N-acetylglucosamine (R04567, EC 2.3.1.129). Catalysed by UDP-N-acetylglucosamine acyltransferase: GbCGDNIH4_0944.
2. UDP-3-O-(3-hydroxytetradecanoyl)-N-acetylglucosamine => UDP-3-O-(3-hydroxytetradecanoyl)-D-glucosamine. UDP-3-O-(3-hydroxytetradecanoyl)-N-acetylglucosamine + H2O <=> UDP-3-O-(3-hydroxytetradecanoyl)-D-glucosamine + Acetate (R04587, EC 3.5.1.108). Catalysed by UDP-3-O-[3-hydroxymyristoyl] N-acetylglucosamine deacetylase: GbCGDNIH4_0422.
3. UDP-3-O-(3-hydroxytetradecanoyl)-D-glucosamine => UDP-2,3-bis(3-hydroxytetradecanoyl)glucosamine. UDP-3-O-(3-hydroxytetradecanoyl)-D-glucosamine + (3R)-3-Hydroxytetradecanoyl-[acyl-carrier protein] <=> UDP-2,3-bis(3-hydroxytetradecanoyl)glucosamine + Acyl-carrier protein (R04550, EC 2.3.1.191). Catalysed by UDP-3-O-[3-hydroxymyristoyl] glucosamine N-acyltransferase: GbCGDNIH4_0942.
4. UDP-2,3-bis(3-hydroxytetradecanoyl)glucosamine => Lipid X. UDP-2,3-bis(3-hydroxytetradecanoyl)glucosamine + H2O <=> UMP + Lipid X (R04549, EC 3.6.1.54). Catalysed by UDP-2,3-diacylglucosamine hydrolase: GbCGDNIH4_0945.
5. UDP-2,3-bis(3-hydroxytetradecanoyl)glucosamine + Lipid X => Lipid A disaccharide. UDP-2,3-bis(3-hydroxytetradecanoyl)glucosamine + Lipid X <=> UDP + Lipid A disaccharide (R04606, EC 2.4.1.182). Catalysed by lipid-A-disaccharide synthase: GbCGDNIH4_1441.
6. Lipid A disaccharide => 2,3,2'3'-Tetrakis(3-hydroxytetradecanoyl)-D-glucosaminyl-1,6-beta-D-glucosamine 1,4'-bisphosphate. ATP + Lipid A disaccharide <=> ADP + 2,3,2'3'-Tetrakis(3-hydroxytetradecanoyl)-D-glucosaminyl-1,6-beta-D-glucosamine 1,4'-bisphosphate (R04657, EC 2.7.1.130). Catalysed by tetraacyldisaccharide 4'-kinase: GbCGDNIH4_2244.
7. 2,3,2'3'-Tetrakis(3-hydroxytetradecanoyl)-D-glucosaminyl-1,6-beta-D-glucosamine 1,4'-bisphosphate => 3-Deoxy-D-manno-octulosonyl-lipid IV(A). 2,3,2'3'-Tetrakis(3-hydroxytetradecanoyl)-D-glucosaminyl-1,6-beta-D-glucosamine 1,4'-bisphosphate + CMP-3-deoxy-D-manno-octulosonate <=> 3-Deoxy-D-manno-octulosonyl-lipid IV(A) + CMP (R04658, EC 2.4.99.12). Catalysed by 3-deoxy-D-manno-octulosonic-acid transferase: GbCGDNIH4_2245.
8. 3-Deoxy-D-manno-octulosonyl-lipid IV(A) => KDO2-lipid IVA. 3-Deoxy-D-manno-octulosonyl-lipid IV(A) + CMP-3-deoxy-D-manno-octulosonate <=> KDO2-lipid IVA + CMP (R05074, EC 2.4.99.13). Catalysed by 3-deoxy-D-manno-octulosonic-acid transferase: GbCGDNIH4_2245.
9. KDO2-lipid IVA => Lauroyl-KDO2-lipid IV(A). Dodecanoyl-[acyl-carrier protein] + KDO2-lipid IVA <=> Lauroyl-KDO2-lipid IV(A) + Acyl-carrier protein (R05146, EC 2.3.1.241). Catalysed by Kdo2-lipid IVA lauroyltransferase/acyltransferase: GbCGDNIH4_2243.
10. Lauroyl-KDO2-lipid IV(A) => KDO2-lipid A. Reaction R05075. No gene is listed for this step.

Further reactions:
  4'-Dephosphorylated 1-PEtN-KDO-lipid A => H. pylori KDO-lipid A. 4'-Dephosphorylated 1-PEtN-KDO-lipid A + H2O <=> H. pylori KDO-lipid A + (R)-3-(Tetradecanoyloxy)hexadecanoic acid (R12204, EC 3.1.1.-). Catalysed by lipid A 3-O-deacylase: GbCGDNIH4_1069.
  KDO2-lipid A => 3'-O-Deacylated KDO2-lipid A. KDO2-lipid A + H2O <=> 3'-O-Deacylated KDO2-lipid A + (R)-3-(Tetradecanoyloxy)tetradecanoic acid (R12196, EC 3.1.1.-). Catalysed by lipid A 3-O-deacylase: GbCGDNIH4_1069.
  Octadecanoyl-[acyl-carrier protein] + H. pylori KDO2-lipid IVA <=> Stearoyl-KDO2-lipid IVA + Acyl-carrier protein (R12193, EC 2.3.1.-). Catalysed by Kdo2-lipid IVA lauroyltransferase/acyltransferase: GbCGDNIH4_2243.
  3-Deoxy-D-manno-octulosonyl-lipid IV(A) + CMP-3-deoxy-D-manno-octulosonate <=> Di[3-deoxy-D-manno-octulosonyl]-lipid IV(A) + CMP (R06285, EC 2.4.99.13). Catalysed by 3-deoxy-D-manno-octulosonic-acid transferase: GbCGDNIH4_2245.

Name of this pathway: Lipopolysaccharide biosynthesis - Granulibacter bethesdensis CGDNIH4
KEGG pathway gbs00540
Class: Metabolism > Glycan biosynthesis and metabolism

Lipopolysaccharide (LPS) is the major component of the outer membrane of Gram-negative bacteria consisting of three domains: a hydrophobic anchor called lipid A, a non-repeating core oligosaccharide (OS) and a repetitive glycan polymer called O-antigen or O-polysaccharide (O-PS). The enzymes for the biosynthesis of lipid A are well conserved among Gram-negative bacterial species. The core OS connecting lipid A with O-antigen is divided into inner and outer parts. Five core types, K-12 and R1-R4, are identified in Escherichia coli, with the common inner part composed of Kdo (ketodeoxyoctulosonic acid) and Hep (heptose) residues and the outer part made of various sugar residues. O-antigen is the most variable part used for serotyping of pathogenic Escherichia coli, where about 170 types are known. All three domains are involved in toxicity, pathogenicity, antimicrobial resistance and other activities.
